One subsystem of Lactobacillus plantarum strain Nizo2029 (Tjmoutinho/Lactobacillus), a genome-scale metabolic model of Lactiplantibacillus plantarum: 9 reactions and 12 genes.
The model file names no subsystems; reactions are grouped by the subsystem or pathway that their identifiers have in BiGG, VMH, KEGG or MetaCyc, so a group may be only a fragment of its pathway.

- NAD + Sorbitol 6-phosphate <=> NADH + H+ + D-fructose-6-phosphate in the cytosol. D-sorbitol-6-phosphate:NAD 2-oxidoreductase (EC 1.1.1.140), encoded by (1590_._231_._peg_._1692 or 1590_._231_._peg_._1719) or (1590_._231_._peg_._1692 or 1590_._231_._peg_._1719).
- ATP + L-Fucose <=> ADP + H+ + L-Fucose 1-phosphate in the cytosol. ATP:6-deoxy-L-galactose 1-phosphotransferase (EC 2.7.1.52), encoded by 1590_._231_._peg_._1658.
- ATP + D-Fructose <=> ADP + H+ + D-fructose-1-phosphate in the cytosol. ATP:D-fructose 1-phosphotransferase (EC 2.7.1.3), encoded by 1590_._231_._peg_._2285.
- ATP + D-fructose-1-phosphate <=> ADP + H+ + D-fructose-1,6-bisphosphate in the cytosol. ATP:D-fructose-1-phosphate 6-phosphotransferase (EC 2.7.1.56), encoded by 1590_._231_._peg_._1658 or 1590_._231_._peg_._3020.
- D-fructose-1-phosphate <=> Glycerone-phosphate + D-Glyceraldehyde in the cytosol. D-Fructose 1-phosphate D-glyceraldehyde-3-phosphate-lyase (EC 4.1.2.13), encoded by 1590_._231_._peg_._1318.
- L-Rhamnulose 1-phosphate <=> Glycerone-phosphate + L-Lactaldehyde in the cytosol. L-Rhamnulose-1-phosphate lactaldehyde-lyase (EC 4.1.2.19), encoded by 1590_._231_._peg_._292 or (1590_._231_._peg_._328 or 1590_._231_._peg_._510).
- ATP + D-Glyceraldehyde <=> ADP + H+ + Glyceraldehyde3-phosphate in the cytosol. ATP:D-glyceraldehyde 3-phosphotransferase (EC 2.7.1.28), encoded by 1590_._231_._peg_._2659.
- L-Rhamnose <=> L-Rhamnulose in the cytosol. L-Rhamnose ketol-isomerase (EC 5.3.1.14), encoded by 1590_._231_._peg_._291 or 1590_._231_._peg_._291.
- ATP + L-Rhamnulose <=> ADP + H+ + L-Rhamnulose 1-phosphate in the cytosol. ATP:L-rhamnulose 1-phosphotransferase (EC 2.7.1.5), encoded by 1590_._231_._peg_._289.

Subsystem: Fructose and mannose metabolism